De Novo Triacylglycerol Biosynthesis TG(18:4(6Z,9Z,12Z,15Z)/20:3(8Z,11Z,14Z)/24:0) (SMP0067354, PW068364)

Organism: Mus musculus
Category: Metabolite Pathway / Metabolic

Description:
A triglyceride (TG, triacylglycerol, TAG, or triacylglyceride) is an ester derived from glycerol and three fatty acids. Triglycerides are the main constituents of body fat in humans and other animals, as well as vegetable fat. They are also present in the blood to enable the bidirectional transference of adipose fat and blood glucose from the liver, and are a major component of human skin oils (Wikipedia). De novo biosynthesis of triglycerides is also known as the phosphatidic acid pathway, and it is mainly associated with the liver and adipose tissue. All membrane-localized enzymes are coloured dark green in the image. First, dihydroxyacetone phosphate (or glycerone phosphate) from glycolysis is used by the cytosolic enzyme glycerol-3-phosphate dehydrogenase [NAD(+)] to synthesize sn-glycerol 3-phosphate. Second, the mitochondrial outer membrane enzyme glycerol-3-phosphate acyltransferase esterifies an acyl-group to the sn-1 position of sn-glycerol 3-phosphate to form 1-acyl-sn-glycerol 3-phosphate (lysophosphatidic acid or LPA). The next three steps are localized to the endoplasmic reticulum membrane. The enzyme 1-acyl-sn-glycerol-3-phosphate acyltransferase converts LPA into phosphatidic acid (1,2-diacyl-sn-glycerol 3-phosphate) by esterifying an acyl-group to the sn-2 position of the glycerol backbone. Next, magnesium-dependent phosphatidate phosphatase catalyzes the conversion of phosphatidic acid into diacylglycerol. Last, the enzyme diacylglycerol O-acyltransferase synthesizes triacylglycerol from diacylglycerol and a fatty acyl-CoA.

Reactions and transport:
1. NADH + Dihydroxyacetone phosphate + Hydrogen Ion => NAD + Glycerol 3-phosphate; enzyme: Glycerol-3-phosphate dehydrogenase [NAD(+)], cytoplasmic (Gpd1)
2. Glycerol 3-phosphate + Stearidonoyl-CoA => Coenzyme A + LPA(18:4(6Z,9Z,12Z,15Z)/0:0); enzyme: Glycerol-3-phosphate acyltransferase 1, mitochondrial (Gpam)
3. Transport: LPA(18:4(6Z,9Z,12Z,15Z)/0:0) [Mitochondrial Outer Membrane] => LPA(18:4(6Z,9Z,12Z,15Z)/0:0) [Endoplasmic Reticulum Membrane]
4. Dihomo-gamma-Linolenoyl-CoA + LPA(18:4(6Z,9Z,12Z,15Z)/0:0) => Coenzyme A + PA(18:4(6Z,9Z,12Z,15Z)/20:3(8Z,11Z,14Z)); enzyme: 1-acyl-sn-glycerol-3-phosphate acyltransferase beta (Agpat2)
5. Water + PA(18:4(6Z,9Z,12Z,15Z)/20:3(8Z,11Z,14Z)) => DG(18:4(6Z,9Z,12Z,15Z)/20:3(8Z,11Z,14Z)/0:0) + Phosphate; enzyme: Phosphatidate phosphatase LPIN1 (Lpin1)
6. Tetracosanoyl-CoA + DG(18:4(6Z,9Z,12Z,15Z)/20:3(8Z,11Z,14Z)/0:0) => Coenzyme A + TG(18:4(6Z,9Z,12Z,15Z)/20:3(8Z,11Z,14Z)/24:0); enzyme: Diacylglycerol O-acyltransferase 1 (Dgat1)

Linked pathways:
Glycolysis via Dihydroxyacetone phosphate

Proteins:
Diacylglycerol O-acyltransferase 1 (Dgat1, Q9Z2A7); Glycerol-3-phosphate acyltransferase 1, mitochondrial (Gpam, Q61586); Phosphatidate phosphatase LPIN1 (Lpin1, Q91ZP3); 1-acyl-sn-glycerol-3-phosphate acyltransferase beta (Agpat2, Q8K3K7); Glycerol-3-phosphate dehydrogenase [NAD(+)], cytoplasmic (Gpd1, P13707)

Metabolites:
Coenzyme A; DG(18:4(6Z,9Z,12Z,15Z)/20:3(8Z,11Z,14Z)/0:0); Dihomo-gamma-Linolenoyl-CoA; Dihydroxyacetone phosphate; Glycerol 3-phosphate; Hydrogen Ion; LPA(18:4(6Z,9Z,12Z,15Z)/0:0); NAD; NADH; PA(18:4(6Z,9Z,12Z,15Z)/20:3(8Z,11Z,14Z)); Phosphate; Stearidonoyl-CoA; TG(18:4(6Z,9Z,12Z,15Z)/20:3(8Z,11Z,14Z)/24:0); Tetracosanoyl-CoA; Water

References:
PMID 8944226, PMID 3027100, PMID 3755721, PMID 3015943, PMID 11792863, PMID 11138012, PMID 16141072